phytyl diphosphate biosynthesis in Roseburia intestinalis (metagenomic species pangenome msp_0017)
Subsystem of Gut microbiome atlas model msp_0017, a genome-scale metabolic model of Roseburia intestinalis (metagenomic species pangenome msp_0017). It holds 3 reactions.
The model file names no subsystems; reactions are grouped by the subsystem or pathway that their identifiers have in BiGG, VMH, KEGG or MetaCyc, so a group may be only a fragment of its pathway.

reaction | equation | compartment | EC | gene rule | PMID
dihydrogeranylgeranyl-diphosphate:NADP+ oxidoreductase | NADPH + H+ + Geranylgeranyl diphosphate -> NADP + Dihydrogeranylgeranyl diphosphate | cytosol | 1.3.1.- | - | -
tetrahydrogeranylgeranyl-diphosphate:NADP+ oxidoreductase | NADPH + H+ + Dihydrogeranylgeranyl diphosphate <-> NADP + Tetrahydrogeranylgeranyl diphosphate | cytosol | 1.3.1.- | - | -
phytyl-diphosphate:NADP+ oxidoreductase | NADPH + H+ + Tetrahydrogeranylgeranyl diphosphate <-> NADP + Phytyl diphosphate | cytosol | 1.3.1.- | - | -